Styrene degradation in Solibacter usitatus (strain Ellin6076)
Subsystem of Path2Models BMID000000140853, a genome-scale metabolic model of Solibacter usitatus (strain Ellin6076). It holds 6 reactions and 18 genes.
The model assigns no subsystems; reactions are grouped by the KEGG pathway of their KEGG reaction, so a group may be only a fragment of its pathway. Arrows are two-way because the pipeline did not curate directions.

reaction | equation | compartment | EC | gene rule | PMID
MNXR2959_i: Homogentisate:oxygen 1,2-oxidoreductase (decyclizing) | H(+) + 4-maleylacetoacetate <=> homogentisate + dioxygen | intracellular | 1.13.11.5 | Acid_6518 or MetaCyc_GHSK_6567_MONOMER | -
MNXR2339_i: 4-fumarylacetoacetate fumarylhydrolase | H2O + 4-fumarylacetoacetate(2-) <=> H(+) + acetoacetate + fumarate(2-) | intracellular | 3.7.1.2 | Acid_6516 or MetaCyc_GHSK_7915_MONOMER or MetaCyc_GHSK_6565_MONOMER | -
MNXR706_i: 2-phenylacetamide amidohydrolase | H(+) + H2O + 2-phenylacetamide <=> H(+) + NH4(+) + phenylacetate | intracellular | 3.5.1.4 | Acid_3497 or Acid_5263 or Acid_6116 | -
MNXR17615_i: phenylacetonitrile aminohydrolase | 2 H2O + phenylacetonitrile <=> NH4(+) + phenylacetate | intracellular | 3.5.5.1 | Acid_5967 | -
MNXR55043_i: R05551 | H2O + acrylamide <=> acrylate + NH4(+) | intracellular | 3.5.1.4, 3.5.1.49 | Acid_3497 or Acid_5263 or Acid_6116 or MetaCyc_GHSK_3528_MONOMER or MetaCyc_GHSK_5304_MONOMER or MetaCyc_GHSK_5373_MONOMER or MetaCyc_GHSK_6701_MONOMER or MetaCyc_GHSK_7211_MONOMER or MetaCyc_GHSK_870_MONOMER or MetaCyc_GHSK_6161_MONOMER | -
MNXR16161_i: R05509 | acetate + acryloyl-CoA(4-) <=> acrylate + acetyl-CoA(4-) | intracellular | 2.8.3.12 | Acid_0248 or Acid_0249 | -

Genes: Acid_6518, MetaCyc_GHSK_6567_MONOMER, Acid_6516, MetaCyc_GHSK_7915_MONOMER, MetaCyc_GHSK_6565_MONOMER, Acid_3497, Acid_5263, Acid_6116, Acid_5967, Acid_0248, Acid_0249, MetaCyc_GHSK_3528_MONOMER, MetaCyc_GHSK_5304_MONOMER, MetaCyc_GHSK_5373_MONOMER, MetaCyc_GHSK_6701_MONOMER, MetaCyc_GHSK_7211_MONOMER, MetaCyc_GHSK_870_MONOMER, MetaCyc_GHSK_6161_MONOMER